One subsystem of Path2Models BMID000000142431, a genome-scale metabolic model of Mycoplasma gallisepticum NC95_13295-2-2P: 3 reactions and 3 genes.
The model assigns no subsystems; reactions are grouped by the KEGG pathway of their KEGG reaction, so a group may be only a fragment of its pathway. Arrows are two-way because the pipeline did not curate directions.

1. ATP:propanoate phosphotransferase, EC 2.7.2.1, 2.7.2.15
   ATP + propionate <-> propanoyl phosphate + ADP  (intracellular)
   Genes: HFMG95NCA_3633

2. propanoyl-CoA:phosphate propanoyltransferase, EC 2.3.1.8, 2.3.1.n10
   CoA + propanoyl phosphate <-> propionyl-CoA(4-) + phosphate  (intracellular)
   Genes: HFMG95NCA_4795

3. 2-Hydroxybutyrate:NAD+ oxidoreductase, EC 1.1.1.27
   H(+) + NADH(2-) + 2-oxobutanoate <-> 2-hydroxybutyrate + NAD(+)  (intracellular)
   Genes: HFMG95NCA_0475

Genes: HFMG95NCA_4795, HFMG95NCA_3633, HFMG95NCA_0475

Subsystem: Propanoate metabolism